Biosynthesis of various siderophores - Acinetobacter sp. 2019-01-05
KEGG pathway aczq00975
Organism: Acinetobacter sp. 2019-01-05 (Prokaryotes > Bacteria > other Gammaproteobacteria > Acinetobacter)
The steps and any description are KEGG's general ones. This genome's genes are matched to them by orthology.
Only part of this genome's gene assignments is listed here.
Class: Metabolism > Biosynthesis of other secondary metabolites

Reactions
N-[(2S)-2-Amino-2-carboxyethyl]-L-glutamate => L-2,3-Diaminopropanoate. N-[(2S)-2-Amino-2-carboxyethyl]-L-glutamate + NAD+ + H2O <=> 2-Oxoglutarate + L-2,3-Diaminopropanoate + NADH + H+ (R11655, EC 1.5.1.51). Catalysed by N-[(2S)-2-amino-2-carboxyethyl]-L-glutamate dehydrogenase: sbnB (SC192_11435).
